A KEGG organism pathway
Organism: Thermaerobacter sp. PB12/4term (Prokaryotes > Bacteria > Clostridia > Thermaerobacter)
Derived from the reference map by orthology, which does not show that the pathway is active here.

[Interactions and regulation (reference wiring, genes placed by orthology)]
DYI95_000410 [MMAB] activates Cob(II)alamin by binding.
Cobamide coenzyme binds meaB.

[Genes]
DYI95_000410: cob(I)yrinic acid a,c-diamide adenosyltransferase [K00798; EC 2.5.1.17]
meaB (DYI95_006250): methylmalonyl Co-A mutase-associated GTPase MeaB [K07588; EC 3.6.5.-]

Name of this pathway: Cobalamin transport and metabolism - Thermaerobacter sp. PB12/4term
KEGG pathway thep04980
Class: Organismal Systems > Digestive system
